bin_51_operams (gzampieri/coco_paper): Membrane Lipid Metabolism
Organism: an organism or community that the file does not name
29 reactions and 14 genes.
The model file names no subsystems; reactions are grouped by the subsystem or pathway that their identifiers have in BiGG, VMH, KEGG or MetaCyc, so a group may be only a fragment of its pathway.

- Acetyl-CoA + ATP + Bicarbonate → ADP + H+ + Malonyl-CoA + Phosphate in the cytosol. Acetyl-CoA carboxylase (EC 6.4.1.2), encoded by bin_51_operams__1_131 or bin_51_operams__5_81 or (bin_51_operams__1_132 and bin_51_operams__1_133) or (bin_51_operams__1_133 and bin_51_operams__1_134) or (bin_51_operams__1_132 and bin_51_operams__1_133 and bin_51_operams__1_134) or (bin_51_operams__1_132 and bin_51_operams__1_133 and bin_51_operams__1_134 and bin_51_operams__4_147).
- Acyl carrier protein + Malonyl-CoA ⇌ CoA + Malonyl-[acyl-carrier protein] in the cytosol. Malonyl-CoA-ACP transacylase (EC 2.3.1.86), encoded by bin_51_operams__1_130 or (bin_51_operams__13_12 and bin_51_operams__1_138).
- Acetyl-ACP + H+ + Malonyl-[acyl-carrier protein] → Acyl carrier protein + Acetoacetyl-ACP + CO2 in the cytosol. Beta-ketoacyl-ACP synthase (EC 2.3.1.86), encoded by bin_51_operams__1_135 or bin_51_operams__1_140.
- Acyl carrier protein + Acetyl-CoA ⇌ Acetyl-ACP + CoA in the cytosol. Acetyl-CoA ACP transacylase (EC 2.3.1.86), encoded by bin_51_operams__1_130 or bin_51_operams__1_135 or (bin_51_operams__13_12 and bin_51_operams__1_135) or (bin_51_operams__1_130 and bin_51_operams__1_135).
- Acetyl-CoA + H+ + Malonyl-[acyl-carrier protein] → Acetoacetyl-ACP + CO2 + CoA in the cytosol. Beta-ketoacyl-ACP synthase (2) (EC 2.3.1.180), encoded by bin_51_operams__1_135.
- Dodecanoyl-ACP (n-C12:0ACP) + 2 H+ + Malonyl-[acyl-carrier protein] + NADPH → (R)-3-Hydroxytetradecanoyl-[acyl-carrier protein] + Acyl carrier protein + CO2 + NADP+ in the cytosol. 3-hydroxy-myristoyl-ACP synthesis, encoded by bin_51_operams__1_139 or bin_51_operams__2_113.
- H+ + Malonyl-[acyl-carrier protein] → Acetyl-ACP + CO2 in the cytosol. Malonyl-ACP decarboxylase (EC 4.1.1.87), encoded by bin_51_operams__1_135.
- FAD + Tetradecanoyl-CoA (n-C14:0CoA) ⇌ FADH2 + Trans-Tetradec-2-enoyl-CoA in the cytosol. Acyl-CoA dehydrogenase (tetradecanoyl-CoA) (EC 1.3.99.3), no gene assigned.
- Tetradecenoyl-CoA (n-C14:1CoA) ⇌ Trans-Tetradec-2-enoyl-CoA in the cytosol. 3-cis-2-trans-enoyl-CoA isomerase (EC 5.3.3.8), encoded by bin_51_operams__13_34.
- FAD + Palmitoyl-CoA (n-C16:0CoA) ⇌ FADH2 + Trans-Hexadec-2-enoyl-CoA in the cytosol. Acyl-CoA dehydrogenase (hexadecanoyl-CoA) (EC 1.3.99.3), no gene assigned.
- Hexadecenoyl-CoA (n-C16:1CoA) ⇌ Trans-Hexadec-2-enoyl-CoA in the cytosol. 3-cis-2-trans-enoyl-CoA isomerase (EC 5.3.3.8), encoded by bin_51_operams__13_34.
- FAD + Stearoyl-CoA (n-C18:0CoA) ⇌ FADH2 + Trans-Octadec-2-enoyl-CoA in the cytosol. Acyl-CoA dehydrogenase (octadecanoyl-CoA), no gene assigned.
- Octadecenoyl-CoA (n-C18:1CoA) ⇌ Trans-Octadec-2-enoyl-CoA in the cytosol. 3-cis-2-trans-enoyl-CoA isomerase (EC 5.3.3.8), encoded by bin_51_operams__13_34.
- Acetoacetyl-CoA + H+ + NADH ⇌ (S)-3-Hydroxybutanoyl-CoA + NAD+ in the cytosol. 3-hydroxyacyl-CoA dehydrogenase (acetoacetyl-CoA) (EC 1.1.1.35), no gene assigned.
- (S)-3-Hydroxybutanoyl-CoA + NAD+ → Acetoacetyl-CoA + H+ + NADH in the cytosol. 3-hydroxyacyl-CoA dehydrogenase (acetoacetyl-CoA) (EC 1.1.1.35), encoded by bin_51_operams__13_34.
- 3-Oxohexanoyl-CoA + H+ + NADH ⇌ (S)-3-Hydroxyhexanoyl-CoA + NAD+ in the cytosol. 3-hydroxyacyl-CoA dehydrogenase (3-oxohexanoyl-CoA) (EC 1.1.1.35), no gene assigned.
- (S)-3-Hydroxyhexanoyl-CoA + NAD+ → 3-Oxohexanoyl-CoA + H+ + NADH in the cytosol. 3-hydroxyacyl-CoA dehydrogenase (3-oxohexanoyl-CoA) (EC 1.1.1.35), encoded by bin_51_operams__13_34.
- 3-Oxooctanoyl-CoA + H+ + NADH ⇌ (S)-3-Hydroxyoctanoyl-CoA + NAD+ in the cytosol. 3-hydroxyacyl-CoA dehydrogenase (3-oxooctanoyl-CoA) (EC 1.1.1.35), no gene assigned.
- (S)-3-Hydroxyoctanoyl-CoA + NAD+ → 3-Oxooctanoyl-CoA + H+ + NADH in the cytosol. 3-hydroxyacyl-CoA dehydrogenase (3-oxooctanoyl-CoA) (EC 1.1.1.35), encoded by bin_51_operams__13_34.
- 3-Oxodecanoyl-CoA + H+ + NADH ⇌ (S)-3-Hydroxydecanoyl-CoA + NAD+ in the cytosol. 3-hydroxyacyl-CoA dehydrogenase (3-oxodecanoyl-CoA) (EC 1.1.1.35), no gene assigned.
- (S)-3-Hydroxydecanoyl-CoA + NAD+ → 3-Oxodecanoyl-CoA + H+ + NADH in the cytosol. 3-hydroxyacyl-CoA dehydrogenase (3-oxodecanoyl-CoA) (EC 1.1.1.35), encoded by bin_51_operams__13_34.
- 3-Oxododecanoyl-CoA + H+ + NADH ⇌ (S)-3-Hydroxydodecanoyl-CoA + NAD+ in the cytosol. 3-hydroxyacyl-CoA dehydrogenase (3-oxododecanoyl-CoA) (EC 1.1.1.35), no gene assigned.
- (S)-3-Hydroxydodecanoyl-CoA + NAD+ → 3-Oxododecanoyl-CoA + H+ + NADH in the cytosol. 3-hydroxyacyl-CoA dehydrogenase (3-oxododecanoyl-CoA) (EC 1.1.1.35), encoded by bin_51_operams__13_34.
- 3-Oxotetradecanoyl-CoA + H+ + NADH ⇌ (S)-3-Hydroxytetradecanoyl-CoA + NAD+ in the cytosol. 3-hydroxyacyl-CoA dehydrogenase (3-oxotetradecanoyl-CoA) (EC 1.1.1.35), no gene assigned.
- (S)-3-Hydroxytetradecanoyl-CoA + NAD+ → 3-Oxotetradecanoyl-CoA + H+ + NADH in the cytosol. 3-hydroxyacyl-CoA dehydrogenase (3-oxotetradecanoyl-CoA) (EC 1.1.1.35), encoded by bin_51_operams__13_34.
- 3-Oxohexadecanoyl-CoA + H+ + NADH ⇌ (S)-3-Hydroxyhexadecanoyl-CoA + NAD+ in the cytosol. 3-hydroxyacyl-CoA dehydrogenase (3-oxohexadecanoyl-CoA) (EC 1.1.1.35), no gene assigned.
- (S)-3-Hydroxyhexadecanoyl-CoA + NAD+ → 3-Oxohexadecanoyl-CoA + H+ + NADH in the cytosol. 3-hydroxyacyl-CoA dehydrogenase (3-oxohexadecanoyl-CoA) (EC 1.1.1.35), encoded by bin_51_operams__13_34.
- 3-Oxooctadecanoyl-CoA + H+ + NADH ⇌ (S)-3-Hydroxyoctadecanoyl-CoA + NAD+ in the cytosol. 3-hydroxyacyl-CoA dehydrogenase (3-oxooctadecanoyl-CoA), peroxisomal (EC 1.1.1.35), no gene assigned.
- (S)-3-Hydroxyoctadecanoyl-CoA + NAD+ → 3-Oxooctadecanoyl-CoA + H+ + NADH in the cytosol. 3-hydroxyacyl-CoA dehydrogenase (3-oxooctadecanoyl-CoA) (EC 1.1.1.35), encoded by bin_51_operams__13_34.

Genes: bin_51_operams__1_131, bin_51_operams__5_81, bin_51_operams__1_132, bin_51_operams__1_133, bin_51_operams__1_134, bin_51_operams__4_147, bin_51_operams__1_130, bin_51_operams__1_135, bin_51_operams__13_12, bin_51_operams__13_34, bin_51_operams__1_140, bin_51_operams__1_139, bin_51_operams__2_113, bin_51_operams__1_138